One subsystem of BiGGr 562_60615, a genome-scale metabolic model of Escherichia coli (genome 562.60615): 12 reactions and 20 genes.
The model file names no subsystems; reactions are grouped by the subsystem or pathway that their identifiers have in BiGG, VMH, KEGG or MetaCyc, so a group may be only a fragment of its pathway.

1. Sulfate adenyltransferase, EC 2.7.7.4
   ATP(4-) + GTP(4-) + H2O + sulfate -> 5'-adenylyl sulfate(2-) + GDP(3-) + phosphate + diphosphate(3-)  (cytosol)
   Genes: EPLELBPG_03785 and EPLELBPG_03786

2. adenylyl-sulfate kinase, EC 2.7.1.25
   5'-adenylyl sulfate(2-) + ATP(4-) -> ADP(3-) + hydron + 3'-phosphonato-5'-adenylyl sulfate(4-)  (cytosol)
   Genes: EPLELBPG_03787

3. sulfite reductase (NADPH2), EC 1.8.1.2
   5 hydron + 3 NADPH(4-) + sulfite -> 3 H2O + hydrogen sulfide + 3 NADP(3-)  (cytosol)
   Genes: EPLELBPG_03770 and EPLELBPG_03771

4. cysteine synthase, EC 2.5.1.47, 2.5.1.65
   O-acetyl-L-serine + hydrogen sulfide -> acetate + L-cysteine zwitterion + hydron  (cytosol)
   Genes: EPLELBPG_04177 or EPLELBPG_04183

5. Cysteine Desulfhydrase, EC 4.4.1.1, 4.4.1.28, 4.4.1.8
   L-cysteine zwitterion + H2O -> hydrogen sulfide + ammonium + pyruvate  (cytosol)
   Genes: EPLELBPG_03451 or EPLELBPG_02748

6. cysteine transaminase irreversible, EC 2.6.1.1, 2.6.1.3
   2-oxoglutarate(2-) + L-cysteine zwitterion -> L-glutamate(1-) + 3-mercaptopyruvate  (cytosol)
   Genes: EPLELBPG_00940

7. 3-mercaptopyruvate sulfurtransferase, EC 2.8.1.2
   hydrogen cyanide + 3-mercaptopyruvate -> hydron + pyruvate + thiocyanate  (cytosol)
   Genes: EPLELBPG_04078

8. L-cysteine sulfinic acid desulfurase, EC 4.1.1.12, 4.4.1.1
   3-sulfinato-L-alaninate(2-) + 2 hydron -> L-alanine + sulfur dioxide  (cytosol)
   Genes: EPLELBPG_03732 or EPLELBPG_00213

9. serine O-acetyltransferase, EC 2.3.1.30
   acetyl-CoA(4-) + L-serine <-> O-acetyl-L-serine + coenzyme A(4-)  (cytosol)
   Genes: EPLELBPG_02847

10. 3',5'-bisphosphate nucleotidase, EC 3.1.3.7, 3.1.3.97
   H2O + adenosine 3',5'-bismonophosphate(4-) -> adenosine 5'-monophosphate(2-) + phosphate  (cytosol)
   Genes: EPLELBPG_02136

11. alanyl aminopeptidase (cys-gly), EC 3.4.11.1, 3.4.11.2, 3.4.11.23
   L-cysteinylglycine zwitterion + H2O -> L-cysteine zwitterion + glycine  (cytosol)
   Genes: EPLELBPG_00936 or EPLELBPG_02093 or EPLELBPG_04076 or EPLELBPG_01694

12. D-cysteine desulfhydrase, EC 4.4.1.15
   D-cysteine zwitterion + H2O -> hydrogen sulfide + ammonium + pyruvate  (cytosol)
   Genes: EPLELBPG_04715

Subsystem: Cysteine Metabolism